One subsystem of blankName (saracardoso/Metabolic_Models), a genome-scale metabolic model of Homo sapiens: 455 reactions and 65 genes (part 1 of 3).

- ocosatetraenoylcarnitine [cytosol] <=> ocosatetraenoylcarnitine [mitochondria]. Transport into the Mitochondria (Carnitine), encoded by SLC25A20.
- H2O + NAD+ + 2(S)-pristanal => 2 H+ + NADH + pristanic acid in the cytosol. Aldehyde Dehydrogenase (Pristanal, NAD), encoded by ALDH3A2. PMID 11591435, 8528251.
- ATP + CoA + pristanic acid => AMP + PPi + Pristanoyl Coenzyme A in the cytosol. Fatty-Acid- Coenzyme A Ligase (EC 6.2.1.3), encoded by SLC27A2. PMID 11591435.
- eicosanoylcarnitine [cytosol] <=> eicosanoylcarnitine [mitochondria]. Transport into the Mitochondria (Carnitine), encoded by SLC25A20.
- L-palmitoylcarnitine [cytosol] <=> L-palmitoylcarnitine [mitochondria]. C160 Transport into the Mitochondria, encoded by SLC25A20. PMID 14598172.
- palmitoleoyl-carnitine [cytosol] <=> palmitoleoyl-carnitine [mitochondria]. C161 Transport into the Mitochondria (EC 2.3.1.21), encoded by SLC25A20.
- stearoylcarnitine [cytosol] <=> stearoylcarnitine [mitochondria]. C180 Transport into the Mitochondria, encoded by SLC25A20. PMID 14598172.
- arachidonyl-carnitine [cytosol] <=> arachidonyl-carnitine [mitochondria]. Arachidonic Acid Transport into the Mitochondria, encoded by SLC25A20. PMID 14598172.
- docosahexaenoylcarnitine [cytosol] <=> docosahexaenoylcarnitine [mitochondria]. C226 Transport into the Mitochondria, no gene assigned. PMID 14598172.
- (7Z,10Z,13Z,16Z,19Z)-docosapentaenoylcarnitine [cytosol] <=> (7Z,10Z,13Z,16Z,19Z)-docosapentaenoylcarnitine [mitochondria]. Transport into the Mitochondria (Carnitine), encoded by SLC25A20.
- (4Z,7Z,10Z,13Z,16Z)-docosapentaenoylcarnitine [cytosol] <=> (4Z,7Z,10Z,13Z,16Z)-docosapentaenoylcarnitine [mitochondria]. Transport into the Mitochondria (Carnitine) (EC 3.5.4.12), encoded by SLC25A20.
- eicosatrienoylcarnitine [cytosol] <=> eicosatrienoylcarnitine [mitochondria]. Transport into the Mitochondria (Carnitine), encoded by SLC25A20.
- 2,6-dimethylheptanoyl-carnitine [cytosol] => 2,6-dimethylheptanoyl-carnitine [mitochondria]. Transport of 2, 6 Dimethylheptanoyl Carnitine, Mitochondrial (EC 2.5.1.1), no gene assigned. Closed in the default model.
- 4,8-dimethylnonanoylcarnitine [cytosol] <=> 4,8-dimethylnonanoylcarnitine [mitochondria]. 4, 8 Dimethylnonanoyl Carnitine Transport, Mitochondrial (EC 2.3.1.21), no gene assigned. PMID 9299016, 9819701.
- (8Z,11Z,14Z,17Z)-eicosatetraenoylcarnitine [cytosol] <=> (8Z,11Z,14Z,17Z)-eicosatetraenoylcarnitine [mitochondria]. Transport of 8Z,11Z,14Z,17Z-Eicosatetraenoylcarnitine, Mitochondrial, encoded by SLC25A20.
- ATP + CoA + elaidate => (2E)-octadecenoyl-CoA + AMP + PPi in the cytosol. Fatty-Acid- Coenzyme A Ligase (EC 6.2.1.3), encoded by ACSL1. PMID 15292367. Closed in the default model.
- (2E)-octadecenoyl-CoA + L-carnitine => (9E)-octadecenoylcarnitine + CoA in the cytosol. Carnitine O-Palmitoyltransferase (EC 2.3.1.21), encoded by CPT1A or CPT1C or CPT1B. Closed in the default model.
- (9E)-octadecenoylcarnitine [cytosol] <=> (9E)-octadecenoylcarnitine [mitochondria]. Transport of (9E)-Octadecenoylcarnitine, Mitochondrial (EC 2.3.1.21), encoded by SLC25A20.
- (9E)-octadecenoylcarnitine + CoA <=> (2E)-octadecenoyl-CoA + L-carnitine in the mitochondria. Carnitine Transferase (EC 2.6.1.1), encoded by CPT2.
- (2E)-octadecenoyl-CoA + 5 CoA + 4 FAD + 5 H2O + 5 NAD+ => 5 acetyl-CoA + 4 FADH2 + 5 H+ + 5 NADH + octanoyl-CoA in the mitochondria. Beta Oxidation Fatty Acid (EC 4.2.1.74), encoded by ACADM or ACADS.
- CoA + 3-Oxo-Cis-8-Tetradecenoyl Coenzyme A <=> acetyl-CoA + Cis-6-Dodecenoyl Coenzyme A in the mitochondria. Acetyl Coenzyme A C-Acyltransferase (EC 2.3.1.16), encoded by HADHA or HADHB or ACAA2. PMID 10407780, 7775433.
- O2 + Cis-6-Dodecenoyl Coenzyme A => H2O2 + trans,cis-lauro-2,6-dienoyl-CoA in the mitochondria. Acyl Coenzyme A Oxidase (EC 1.3.3.6), encoded by ACOX1. PMID 11356164, 7775433.
- 3 CoA + 3 FAD + 3 H2O + 3 NAD+ + octanoyl-CoA => 4 acetyl-CoA + 3 FADH2 + 3 H+ + 3 NADH in the mitochondria. Beta Oxidation of Med/Long Chain Fatty Acid (EC 1.3.99.3), encoded by ACADM or ACADS. PMID 2565344, 3035565.
- NADP+ + octanoyl-CoA => (2E)-octenoyl-CoA + H+ + NADPH in the mitochondria. Trans-Oct-2-Enoyl Coenzyme A Reductase (EC 1.3.1.38), encoded by PECR or MECR. PMID 12654921. Closed in the default model.
- octanoyl-CoA + ubiquinone => (2E)-octenoyl-CoA + ubiquinol in the mitochondria. Acyl-CoA Oxidase (EC 1.3.3.6), encoded by ACOX3 or ACOX1. PMID 17603022, 1774065, 3597357, 6240978, 7876265.
- CoA + FAD + H2O + NAD+ + octanoyl-CoA => acetyl-CoA + FADH2 + H+ + hexanoyl-CoA + NADH in the mitochondria. Fatty Acid Beta Oxidation (C8->C6), Mitochondrial, encoded by ACADM and ECHS1 and HADH and ACAA2. PMID 20195903, 20490924, 17143551.
- hexanoyl-CoA + ubiquinone => (2E)-hexenoyl-CoA + ubiquinol in the mitochondria. Acyl-CoA Oxidase (EC 1.3.3.6), encoded by ACOX3 or ACOX1. PMID 17603022, 1774065, 3597357, 6240978, 7876265.
- (2E)-hexenoyl-CoA + H+ + NADPH => hexanoyl-CoA + NADP+ in the mitochondria. Trans-Hex-2-Enoyl Coenzyme A Reductase (EC 1.3.1.38), encoded by PECR or MECR. PMID 12654921. Closed in the default model.
- CoA + FAD + H2O + hexanoyl-CoA + NAD+ => acetyl-CoA + butyryl-CoA + FADH2 + H+ + NADH in the mitochondria. Fatty Acid Beta Oxidation (C6->C4), Mitochondrial, encoded by ACADM and ECHS1 and HADH and ACAA2. PMID 20195903, 20490924, 17143551.
- butyryl-CoA + CoA + FAD + H2O + NAD+ => 2 acetyl-CoA + FADH2 + H+ + NADH in the mitochondria. Fatty Acid Beta Oxidation (C4->C2), Mitochondrial, encoded by ACADS and ECHS1 and HADH and ACAA2. PMID 20195903, 20490924, 17143551. Closed in the default model.
- H2O + hexanoyl-CoA => CoA + H+ + Hexanoate (N-C6:0) in the mitochondria. Acyl-Coenzyme A Hydrolase, Mitochondrial, no gene assigned. Closed in the default model.
- (2E)-hexenoyl-CoA + CoA + H2O + NAD+ => acetyl-CoA + butyryl-CoA + H+ + NADH in the mitochondria. Fatty Acid Beta Oxidation (C6:1->C4:0), Mitochondrial, encoded by ECHS1 and HADH and ACAA2. PMID 20195903, 20490924, 17143551.
- CoA + hexadecenoylcarnitine(9) <=> (2E)-hexadecenoyl-CoA + L-carnitine in the mitochondria. C161 Transport into the Mitochondria (EC 2.3.1.21), encoded by CPT2.
- (2E)-hexadecenoyl-CoA + 4 CoA + 3 FAD + 4 H2O + 4 NAD+ => 4 acetyl-CoA + 3 FADH2 + 4 H+ + 4 NADH + octanoyl-CoA in the mitochondria. Beta Oxidation Fatty Acid (EC 4.2.1.74), encoded by ACADM or ACADS.
- NADP+ + palmitoyl-CoA <=> (2E)-hexadecenoyl-CoA + H+ + NADPH in the mitochondria. Trans-Hexadec-2-Enoyl Coenzyme A Reductase (EC 1.3.1.38), encoded by PECR or MECR. PMID 12654921.
- CoA + octadecenoylcarnitine(5) <=> L-carnitine + oleoyl-CoA in the mitochondria. Transport of Octadecenoyl Coenzyme A into Mitochondrial Matrix (EC 2.3.1.21), encoded by CPT2. PMID 1528846, 1988962.
- CoA + Alpha-Linolenyl Carnitine <=> L-carnitine + linolenoyl-CoA in the mitochondria. Carnitine Transferase, encoded by CPT2.
- CoA + (9Z,12Z,15Z,18Z,21Z)-tetracosapentaenoylcarnitine <=> L-carnitine + (9Z,12Z,15Z,18Z,21Z)-tetracosapentaenoyl-CoA in the mitochondria. Carnitine Transferase, encoded by CPT2.
- CoA + (6Z,9Z,12Z,15Z,18Z)-tetracosapentaenoylcarnitine <=> L-carnitine + (6Z,9Z,12Z,15Z,18Z)-tetracosapentaenoyl-CoA in the mitochondria. Carnitine Transferase, encoded by CPT2.
- CoA + (9Z,12Z,15Z,18Z)-tetracosatetraenoylcarnitine <=> L-carnitine + (9Z,12Z,15Z,18Z)-tetracosatetraenoyl-CoA in the mitochondria. Carnitine Transferase (EC 3.6.1.15), encoded by CPT2.
- L-carnitine [mitochondria] + propanoyl-CoA [cytosol] => L-carnitine [cytosol] + propanoyl-CoA [mitochondria]. Active Transport, no gene assigned. PMID 12133002, 4475632, 5810070. Closed in the default model.
- L-carnitine + (2E)-hexadecenoyl-CoA => CoA + hexadecenoylcarnitine(9) in the cytosol. Carnitine O-Palmitoyltransferase (EC 2.3.1.21), encoded by CPT1A or CPT1C or CPT1B. Closed in the default model.
- hexadecenoylcarnitine(9) [cytosol] <=> hexadecenoylcarnitine(9) [mitochondria]. C161 Transport into the Mitochondria (EC 2.3.1.21), encoded by SLC25A20.
- L-carnitine + oleoyl-CoA <=> CoA + octadecenoylcarnitine(5) in the cytosol. Transport of Octadecenoyl Coenzyme A into Mitochondrial Matrix (EC 2.3.1.21), encoded by CPT1A or CPT1C or CPT1B. PMID 1988962.
- octadecenoylcarnitine(5) [cytosol] <=> octadecenoylcarnitine(5) [mitochondria]. C181 Transport into the Mitochondria (EC 2.3.1.21), encoded by SLC25A20. PMID 14598172.
- CoA + octadecenoylcarnitine(5) => L-carnitine + oleoyl-CoA in the cytosol. Carnitine Octadecenoyl Transferase, no gene assigned. PMID 21749716. Closed in the default model.
- L-carnitine + linolenoyl-CoA <=> CoA + Alpha-Linolenyl Carnitine in the cytosol. Carnitine O-Palmitoyltransferase (EC 2.3.1.21), encoded by CPT1A or CPT1C or CPT1B.
- Alpha-Linolenyl Carnitine [cytosol] <=> Alpha-Linolenyl Carnitine [mitochondria]. Transport into the Mitochondria (Carnitine), encoded by SLC25A20.
- decanoyl-CoA + L-carnitine <=> CoA + Decanoyl Carnitine in the cytosol. Production of Decanoylcarnitine, encoded by CPT1A or CPT1C or CPT1B. PMID 18767270, 18075239.
- Decanoyl Carnitine [cytosol] => Decanoyl Carnitine [extracellular]. Transport of Decanoyl Carnitine into Extra Cellular Space, no gene assigned. PMID 19720082. Closed in the default model.
- L-carnitine + Sebacoyl Coenzyme A => CoA + Sebacoyl Carnitine in the cytosol. Production of Sebacoylcarnitine, encoded by CPT1A or CPT1C or CPT1B. PMID 20173117. Closed in the default model.
- Sebacoyl Carnitine [peroxisome] <=> Sebacoyl Carnitine [cytosol]. Transport of Sebacoyl Carnitine into Cytosol, encoded by SLC25A20. PMID 18264800.
- Sebacoyl Carnitine [cytosol] => Sebacoyl Carnitine [extracellular]. Transport of Sebacoyl Carnitine into Extra Cellular Space, no gene assigned. PMID 6959231, 3119938. Closed in the default model.
- L-carnitine + (S)-hydroxydecanoyl-CoA <=> CoA + 3-Hydroxydecanoylcarnitine in the cytosol. Production of 3-Ohdecanoylcarnitinec, encoded by CPT1A or CPT1C or CPT1B. PMID 10657396, 15794660.
- 3-Hydroxydecanoylcarnitine [cytosol] => 3-Hydroxydecanoylcarnitine [extracellular]. Transport of 3-Hydroxydecanoyl Carnitine into Extra Cellular Space, no gene assigned. PMID 19720082. Closed in the default model.
- lauroyl-CoA + L-carnitine => CoA + Lauroyl Carnitine in the cytosol. Production of Dodecanoylcarnitine, encoded by CPT1A or CPT1C or CPT1B. PMID 12828998, 9498103, 3955080. Closed in the default model.
- Lauroyl Carnitine [cytosol] => Lauroyl Carnitine [extracellular]. Transport of Lauroyl Carnitine into Extra Cellular Space, no gene assigned. PMID 21463612, 12828998, 9498103, 20026021. Closed in the default model.
- L-carnitine + (S)-3-hydroxydodecanoyl-CoA <=> CoA + 3-Hydroxydodecanoylcarnitine in the cytosol. Production of 3-Ohdodecanoylcarnitinec, encoded by CPT1A or CPT1C or CPT1B. PMID 10657396, 15794660.
- 3-Hydroxydodecanoylcarnitine [cytosol] => 3-Hydroxydodecanoylcarnitine [extracellular]. Transport of 3-Hydroxydodecanoyl Carnitine into Extra Cellular Space, no gene assigned. PMID 15535801. Closed in the default model.
- L-carnitine + myristoyl-CoA => CoA + tetradecanoylcarnitine in the cytosol. Production of Myristoylcarnitine, encoded by CPT1A or CPT1C or CPT1B. PMID 19137688, 15653102, 12403251. Closed in the default model.
- L-carnitine + 3-Hydroxy Tetradecenoyl-7 Coenzyme A <=> CoA + 3-Hydroxy Tetradecenoyl-7-Carnitine in the cytosol. Production of 3-Hydroxytetradecenoyl Carnitine, encoded by CPT1A or CPT1C or CPT1B. PMID 21281499.
- 3-Hydroxy Tetradecenoyl-7-Carnitine [cytosol] => 3-Hydroxy Tetradecenoyl-7-Carnitine [extracellular]. Excretion of 3-Hydroxy Tetradecenoyl-7-Carnitine, no gene assigned. PMID 21281499. Closed in the default model.
- L-carnitine + Tetradecadienoyl Coenzyme A => CoA + Tetradecadienoyl Carnitine in the cytosol. Production of Tetradecadienoylcarnitine, encoded by CPT1A or CPT1C or CPT1B. PMID 11433098. Closed in the default model.
- Tetradecadienoyl Carnitine [cytosol] => Tetradecadienoyl Carnitine [extracellular]. Transport of Tetradecadienoyl Carnitine into Extra Cellular Space, no gene assigned. PMID 19720082. Closed in the default model.
- L-carnitine + 3-Hydroxy Trans5,8Tetradecadienoyl Coenzyme A <=> CoA + 3-Hydroxy Trans5,8Tetradecadienoyl Carnitine in the cytosol. Production of 3-Hydroxytetradeca Dienoyl Carnitine, encoded by CPT1A or CPT1C or CPT1B. PMID 21281499.
- 3-Hydroxy Trans5,8Tetradecadienoyl Carnitine [cytosol] => 3-Hydroxy Trans5,8Tetradecadienoyl Carnitine [extracellular]. Excretion of 3-Hydroxy Trans5,8Tetradecadienoyl Carnitine, no gene assigned. PMID 21281499. Closed in the default model.
- L-carnitine + (S)-3-hydroxytetradecanoyl-CoA <=> CoA + 3-Hydroxy-Tetradecanoyl Carnitine in the cytosol. Production of 3-Hydroxytetradecanoylcarnitine, encoded by CPT1A or CPT1C or CPT1B. PMID 15896654.
- 3-Hydroxy-Tetradecanoyl Carnitine [cytosol] => 3-Hydroxy-Tetradecanoyl Carnitine [extracellular]. Transport of 3-Hydroxy-Tetradecanoyl Carnitine into Extra Cellular Space, no gene assigned. PMID 20583174. Closed in the default model.
- L-carnitine + 3-Hydroxyhexadecenoyl Coenzyme A <=> CoA + 3-Hydroxyhexadecenoylcarnitine in the cytosol. Production of 3-Hydroxyhexadecenoylcarnitine, encoded by CPT1A or CPT1C or CPT1B. PMID 15794660.
- 3-Hydroxyhexadecenoylcarnitine [cytosol] => 3-Hydroxyhexadecenoylcarnitine [extracellular]. Transport of 3-Hydroxyhexadecenoyl Carnitine into Extra Cellular Space, no gene assigned. PMID 19720082. Closed in the default model.
- L-carnitine + 3-Hydroxy Trans7,10-Hexadecadienoyl Coenzyme A <=> CoA + 3-Hydroxy Trans7,10-Hexadecadienoyl Carnitine in the cytosol. Production of 3-Hydroxy Hexadecadienoyl Carnitine, encoded by CPT1A or CPT1C or CPT1B. PMID 21281499.
- 3-Hydroxy Trans7,10-Hexadecadienoyl Carnitine [cytosol] => 3-Hydroxy Trans7,10-Hexadecadienoyl Carnitine [extracellular]. Excretion of 3-Hydroxy Trans7,10-Hexadecadienoyl Carnitine, no gene assigned. PMID 21281499. Closed in the default model.
- L-carnitine + Hexadecanedioyl Coenzyme A <=> CoA + Hexadecanedioic Acid Mono-L-Carnitine Ester in the cytosol. Production of Hexadecanedioylcarnitine, encoded by CPT1A or CPT1C or CPT1B. PMID 20173117.
- Hexadecanedioic Acid Mono-L-Carnitine Ester [cytosol] => Hexadecanedioic Acid Mono-L-Carnitine Ester [extracellular]. Transport of Hexadecanedioic Acid Mono-L-Carnitine Ester into Extra Cellular Space, no gene assigned. PMID 2064600. Closed in the default model.
- L-carnitine + 3-Hydroxyhexadecanoyl Coenzyme A <=> CoA + 3-Hydroxyhexadecanoylcarnitine in the cytosol. Production of 3-Hydroxyhexadecanoylcarnitinec, encoded by CPT1A or CPT1C or CPT1B. PMID 15794660.
- 3-Hydroxyhexadecanoylcarnitine [cytosol] => 3-Hydroxyhexadecanoylcarnitine [extracellular]. Transport of 3-Hydroxyhexadecanoyl Carnitine into Extra Cellular Space, no gene assigned. PMID 19720082. Closed in the default model.
- L-carnitine + 3-Hydroxyoctadecadienoyl Coenzyme A <=> CoA + 3-Hydroxyoctadecadienoylcarnitine in the cytosol. Production of 3-Hydroxyoctadecadienoylcarnitine, encoded by CPT1A or CPT1C or CPT1B. PMID 15794660.
- 3-Hydroxyoctadecadienoylcarnitine [cytosol] => 3-Hydroxyoctadecadienoylcarnitine [extracellular]. Transport of 3-Hydroxyoctadecadienoyl Carnitine into Extra Cellular Space, no gene assigned. Closed in the default model.
- L-carnitine + (S)-3-Hydroxyoctadecanoyl Coenzyme A <=> CoA + 3-Hydroxyoctadecanoyl Carnitine in the cytosol. Production of 3-Hydroxyoctadecanoylcarnitine, encoded by CPT1A or CPT1C or CPT1B. PMID 7977144.
- 3-Hydroxyoctadecanoyl Carnitine [cytosol] => 3-Hydroxyoctadecanoyl Carnitine [extracellular]. Transport of 3-Hydroxyoctadecanoyl Carnitine into Extra Cellular Space, no gene assigned. PMID 19720082. Closed in the default model.
- L-carnitine + (R)-3-hydroxybutanoyl-CoA <=> CoA + 3-Hydroxy Butyryl Carnitine in the cytosol. Production of 3-Hydroxybytyryl Carnitinec, encoded by CPT1A or CPT1C or CPT1B. PMID 17442642.
- 3-Hydroxy Butyryl Carnitine [cytosol] => 3-Hydroxy Butyryl Carnitine [extracellular]. Transport of 3-Hydroxy Butyryl Carnitine into Extra Cellular Space, no gene assigned. PMID 20157782, 17347912, 11489939. Closed in the default model.
- L-carnitine + isovaleryl-CoA <=> CoA + Isovaleryl Carnitine in the cytosol. Production of Isovalerylcarnitine, encoded by CPT1A or CPT1C or CPT1B. PMID 20807522, 20591710.
- Isovaleryl Carnitine [cytosol] => Isovaleryl Carnitine [extracellular]. Transport of Isovaleryl Carnitine into the Extra Cellular Space, no gene assigned. PMID 19720082. Closed in the default model.
- L-carnitine + tiglyl-CoA <=> CoA + Tiglyl Carnitine in the cytosol. Production of Tiglylcarnitine, encoded by CPT1A or CPT1C or CPT1B. PMID 8930414, 14518824.
- Tiglyl Carnitine [cytosol] => Tiglyl Carnitine [extracellular]. Transport of Tiglyl Carnitine into the Extra Cellular Fluid, no gene assigned. PMID 20157782. Closed in the default model.
- hexanoyl-CoA + L-carnitine => CoA + Hexanoyl Carnitine in the cytosol. Production of Hexanoylcarnitine, encoded by CPT1A or CPT1C or CPT1B. PMID 8214594, 8496747, 8491807. Closed in the default model.
- Hexanoyl Carnitine [cytosol] => Hexanoyl Carnitine [extracellular]. Transport of Hexanoyl Carnitine into the Extra Cellular Fluid, no gene assigned. PMID 19720082. Closed in the default model.
- L-carnitine + Adipoyl Coenzyme A => CoA + Adipoyl Carnitine in the cytosol. Production of Adipoylcarnitine, encoded by CPT1A or CPT1C or CPT1B. Closed in the default model.
- Adipoyl Carnitine [peroxisome] <=> Adipoyl Carnitine [cytosol]. Transport of Adipoyl Carnitine into Cytosol, encoded by SLC25A20. PMID 18264800.
- Adipoyl Carnitine [cytosol] => Adipoyl Carnitine [extracellular]. Transport of Adipoyl Carnitine into the Extra Cellular Fluid, no gene assigned. PMID 19720082. Closed in the default model.
- L-carnitine + Suberyl Coenzyme A => CoA + Suberyl Carnitine in the cytosol. Production of Suberylcarnitine, encoded by CPT1A or CPT1C or CPT1B. Closed in the default model.
- Suberyl Carnitine [cytosol] => Suberyl Carnitine [extracellular]. Transport of Suberyl Carnitine into the Extra Cellular Space, no gene assigned. PMID 6959231. Closed in the default model.
- Suberyl Carnitine [peroxisome] <=> Suberyl Carnitine [cytosol]. Transport of Suberyl Carnitine into Cytosol, encoded by SLC25A20. PMID 18264800.
- L-carnitine + Dodecanedioyl Coenzyme A => CoA + Dodecanedioyl Carnitine in the cytosol. Formation of Dodecanedioyl Carnitine, encoded by CPT1A or CPT1C or CPT1B. PMID 16146704. Closed in the default model.
- Dodecanedioyl Carnitine [cytosol] => Dodecanedioyl Carnitine [extracellular]. Excretion of Dodecanedioyl Carnitine, no gene assigned. PMID 16146704. Closed in the default model.
- Dodecanedioyl Carnitine [peroxisome] <=> Dodecanedioyl Carnitine [cytosol]. Transport of Dodecanedioyl Carnitine into Cytosol, encoded by SLC25A20. PMID 18264800.
- L-carnitine + malonyl-CoA => CoA + Malonyl Carnitine in the cytosol. Malonylcoa->Malonylcarnitine, encoded by CPT1A or CPT1C or CPT1B. PMID 12651823, 18192268. Closed in the default model.
- Malonyl Carnitine [cytosol] => Malonyl Carnitine [extracellular]. Transport of Malonyl Carnitine into Extra Cellular Space, no gene assigned. PMID 19720082. Closed in the default model.
- L-carnitine + succinyl-CoA <=> CoA + Succinyl Carnitine in the cytosol. Succ->C4Dcc, encoded by CPT1A or CPT1C or CPT1B. PMID 15060085.
- Succinyl Carnitine [peroxisome] <=> Succinyl Carnitine [cytosol]. Transport of Succinyl Carnitine into Cytosol, encoded by SLC25A20. PMID 18264800.
- Succinyl Carnitine [cytosol] => Succinyl Carnitine [extracellular]. Transport of Succinyl Carnitine into the Extra Cellular Space, no gene assigned. PMID 9266369. Closed in the default model.
- H+ + L-carnitine + glutaryl-CoA <=> CoA + Glutaryl Carnitine in the cytosol. Production of Glutaryl Carnitine, encoded by CPT1A or CPT1C or CPT1B. PMID 16602100.
- Glutaryl Carnitine [cytosol] => Glutaryl Carnitine [extracellular]. Transport of Glutaryl Carnitine into the Extra Cellular Fluid, no gene assigned. PMID 19720082. Closed in the default model.
- L-carnitine + 3-Hydroxyisovaleryl Coenzyme A <=> CoA + 3-Hydroxy-Isovaleryl Carnitine in the cytosol. (3-Hydroxyisovalerylcoa->3-Hydroxyisovalerylcarnitine), encoded by CPT1A or CPT1C or CPT1B. PMID 8582058.
- 3-Hydroxy-Isovaleryl Carnitine [cytosol] => 3-Hydroxy-Isovaleryl Carnitine [extracellular]. Transport of 3-Hydroxy-Isovaleryl Carnitine into Extra Cellular Space, no gene assigned. PMID 19720082. Closed in the default model.
- L-carnitine + 11-Octadecenoyl Coenzyme A <=> CoA + 11-Octadecenoyl Carnitine in the cytosol. Transport of 11-Octadecenoyl Carnitine into the Mitochondrial Matrix, encoded by CPT1A or CPT1C or CPT1B.
- 11-Octadecenoyl Carnitine [cytosol] <=> 11-Octadecenoyl Carnitine [mitochondria]. Transport of 11-Octadecenoyl Carnitine into the Mitochondrial Matrix, encoded by SLC25A20.
- CoA + 11-Octadecenoyl Carnitine <=> L-carnitine + 11-Octadecenoyl Coenzyme A in the mitochondria. Transport of 11-Octadecenoyl Carnitine into the Mitochondrial Matrix, encoded by CPT2.
- 5 CoA + 4 FAD + 5 H2O + 5 NAD+ + 11-Octadecenoyl Coenzyme A => 5 acetyl-CoA + 4 FADH2 + 5 H+ + 5 NADH + octanoyl-CoA in the mitochondria. Beta Oxidation Fatty Acid (EC 4.2.1.74), encoded by ACADM or ACADS.
- CoA + FAD + H2O + NAD+ + 11-Octadecenoyl Coenzyme A => acetyl-CoA + FADH2 + H+ + NADH + palmitoleoyl-CoA in the mitochondria. Fatty Acid Beta Oxidation (C18:1->C16:1), Mitochondrial, encoded by ACADVL and HADHA and HADHB. PMID 20195903, 20490924, 17143551.
- 4 CoA + 3 FAD + 4 H2O + 4 NAD+ + palmitoleoyl-CoA => 4 acetyl-CoA + 3 FADH2 + 4 H+ + 4 NADH + octanoyl-CoA in the mitochondria. Beta Oxidation Fatty Acid (EC 4.2.1.74), encoded by ACADM or ACADS.
- CoA + FAD + H2O + NAD+ + palmitoleoyl-CoA => acetyl-CoA + FADH2 + H+ + NADH + 7-Tetradecenoyl Coenzyme A in the mitochondria. Fatty Acid Beta Oxidation (C16:1->C14:1), Mitochondrial, encoded by ACADVL and HADHA and HADHB. PMID 20195903, 20490924, 17143551.
- CoA + FAD + H2O + NAD+ + 7-Tetradecenoyl Coenzyme A => acetyl-CoA + FADH2 + H+ + NADH + 5-Dodecenoyl Coenzyme A in the mitochondria. Fatty Acid Beta Oxidation (C14:1->C12:1), Mitochondrial, encoded by ACADVL and HADHA and HADHB. PMID 20195903, 20490924, 17143551.
- CoA + FAD + H2O + NAD+ + 5-Dodecenoyl Coenzyme A => acetyl-CoA + FADH2 + H+ + NADH + trans-3-decenoyl-CoA in the mitochondria. Fatty Acid Beta Oxidation (C12:1->C10:1), Mitochondrial, encoded by ACADM and ECHS1 and HADH and ACAA2. PMID 20195903, 20490924, 17143551.
- FAD + H2O + 7-Tetradecenoyl Coenzyme A => FADH2 + 3-Hydroxy Tetradecenoyl-7 Coenzyme A in the mitochondria. Fatty Acid Beta Oxidation (C14:1->C14:1Oh), Mitochondrial, encoded by ACADVL and HADHA. PMID 21281499.
- 3-Hydroxy Tetradecenoyl-7 Coenzyme A [mitochondria] <=> 3-Hydroxy Tetradecenoyl-7 Coenzyme A [cytosol]. Transport of 3-Hydroxytetradecenoyl Coenzyme A from Mitochondria into Cytosol, encoded by DBI. PMID 20511713, 11859412, 16908521, 8001684.
- FAD + H2O + palmitoleoyl-CoA => FADH2 + 3-Hydroxyhexadecenoyl Coenzyme A in the mitochondria. Production of 3-Hydroxyhexadecenoylcoa, encoded by ACADVL and HADHA. PMID 9510849, 10657369.
- 3-Hydroxyhexadecenoyl Coenzyme A [mitochondria] <=> 3-Hydroxyhexadecenoyl Coenzyme A [cytosol]. Transport of 3-Hydroxyhexadecenoylcoa from Mitochondria into the Cytosol, encoded by DBI. PMID 20511713, 11859412, 16908521, 8001684.
- 5 CoA + 2 FAD + 5 H2O + linolenoyl-CoA + 5 NAD+ => 5 acetyl-CoA + 2 FADH2 + 5 H+ + 5 NADH + octanoyl-CoA in the mitochondria. Beta Oxidation of Fatty Acid (EC 4.2.1.74), encoded by ACADM or ACADS.
- CoA + FAD + H2O + linolenoyl-CoA + NAD+ => acetyl-CoA + FADH2 + H+ + NADH + 7,10,13-Hexadecatrienoyl Coenzyme A in the mitochondria. Fatty Acid Beta Oxidation (C18:3->C16:3), Mitochondrial, encoded by ACADVL and HADHA and HADHB. PMID 20195903, 20490924, 17143551.
- CoA + FAD + H2O + NAD+ + 7,10,13-Hexadecatrienoyl Coenzyme A => acetyl-CoA + FADH2 + H+ + NADH + 5,8,11-Tetradecatrienoyl Coenzyme A in the mitochondria. Fatty Acid Beta Oxidation (C16:3->C14:3), Mitochondrial, encoded by ACADVL and HADHA and HADHB. PMID 20195903, 20490924, 17143551.
- CoA + FAD + H2O + NAD+ + 5,8,11-Tetradecatrienoyl Coenzyme A => acetyl-CoA + FADH2 + H+ + NADH + 3,6,9-Dodecatrienoyl Coenzyme A in the mitochondria. Fatty Acid Beta Oxidation (C14:3->C12:3), Mitochondrial, encoded by ACADVL and HADHA and HADHB. PMID 20195903, 20490924, 17143551.
- 3,6,9-Dodecatrienoyl Coenzyme A => 2,6,9-Dodecatrienoyl Coenzyme A in the mitochondria. Isomerization (C12:3), Mitochondrial, encoded by ECI1. PMID 15351645.
- CoA + H2O + NAD+ + 2,6,9-Dodecatrienoyl Coenzyme A => acetyl-CoA + H+ + NADH + 4,7-Decadienoyl Coenzyme A in the mitochondria. Fatty Acid Beta Oxidation (C12:3->C10:2), Mitochondrial, encoded by ECHS1 and HADH and ACAA2. PMID 20195903, 20490924, 17143551.
- FAD + 4,7-Decadienoyl Coenzyme A => FADH2 + 2,4,7-Decatrienoyl Coenzyme A in the mitochondria. Fatty Acid Beta Oxidation (C10:2->C10:3), Mitochondrial, encoded by ACADM. PMID 15337167.
- H+ + NADPH + 2,4,7-Decatrienoyl Coenzyme A => NADP+ + 3,7-Decadienoyl Coenzyme A in the mitochondria. Fatty Acid Beta Oxidation (C10:3->C10:2), Mitochondrial, encoded by DECR1. PMID 7818482.
- 3,7-Decadienoyl Coenzyme A => 2,7-Decadienoyl Coenzyme A in the mitochondria. Isomerization (C10:2), Mitochondrial, encoded by ECI1. PMID 15351645.
- CoA + H2O + NAD+ + 2,7-Decadienoyl Coenzyme A => acetyl-CoA + H+ + NADH + 5-Octenoyl Coenzyme A in the mitochondria. Fatty Acid Beta Oxidation (C10:2->C8:1), Mitochondrial, encoded by ECHS1 and HADH and ACAA2. PMID 20195903, 20490924, 17143551.
- CoA + FAD + H2O + NAD+ + 5-Octenoyl Coenzyme A => acetyl-CoA + FADH2 + H+ + NADH + 3-Hexenoyl Coenzyme A in the mitochondria. Fatty Acid Beta Oxidation (C8:1->C6:1), Mitochondrial, encoded by ACADM and ECHS1 and HADH and ACAA2. PMID 20195903, 20490924, 17143551.
- 3-Hexenoyl Coenzyme A => (2E)-hexenoyl-CoA in the mitochondria. Isomerization (C6:1), Mitochondrial, encoded by ECI1. PMID 15351645.
- H2O + 7,10,13-Hexadecatrienoyl Coenzyme A => CoA + H+ + (Z,Z,Z)-7,10,13-Hexadecatrienoic Acid in the mitochondria. Hydrolysis of 7, 10, 13-Hexadecatrienoylcoa to 7, 10, 13-Hexadecatrienoic Acid (EC 3.1.2.2), encoded by ACOT7 or ACOT8 or ACOT13 or ACOT2. PMID 11755680.
- 5 CoA + 4 FAD + 5 H2O + 5 NAD+ + oleoyl-CoA => 5 acetyl-CoA + 4 FADH2 + 5 H+ + 5 NADH + octanoyl-CoA in the mitochondria. Beta Oxidation Fatty Acid (EC 4.2.1.74), encoded by ACADM or ACADS.
- ATP + CoA + Phytanate <=> AMP + phytanoyl-CoA + PPi in the cytosol. Fatty-Acid- Coenzyme A Ligase (EC 6.2.1.3), encoded by SLC27A2.
- ATP + CoA + butyrate => AMP + butyryl-CoA + PPi in the mitochondria. Fatty-Acid- Coenzyme A Ligase (Butanoate), Mitochondrial (EC 6.2.1.2), encoded by ACSM1. PMID 11470804, 3297476.
- 7 CoA + 7 FAD + 7 H2O + heptadecanoyl-CoA + 7 NAD+ => 7 acetyl-CoA + 7 FADH2 + 7 H+ + 7 NADH + propanoyl-CoA in the mitochondria. Beta Oxidation of Long Chain Fatty Acid (Odd Chain) (EC 1.3.99.3), encoded by ACADM. PMID 2565344.
- 5 CoA + 3 FAD + 5 H2O + linoleoyl-CoA + 5 NAD+ => 5 acetyl-CoA + 3 FADH2 + 5 H+ + 5 NADH + octanoyl-CoA in the mitochondria. Beta Oxidation of Fatty Acid (EC 4.2.1.74), encoded by ACADM or ACADS.
- (6Z,9Z)-octadecadienoyl-CoA + 5 CoA + 3 FAD + 5 H2O + 5 NAD+ => 5 acetyl-CoA + 3 FADH2 + 5 H+ + 5 NADH + octanoyl-CoA in the mitochondria. Beta Oxidation of Fatty Acid (EC 4.2.1.74), encoded by ACADM or ACADS.
- CoA + eicosanoyl-CoA + FAD + H2O + NAD+ => acetyl-CoA + FADH2 + H+ + NADH + stearoyl-CoA in the mitochondria. Beta Oxidation of Long Chain Fatty Acid (EC 4.2.1.74), encoded by ACADM or ACADS.
- CoA + FAD + H2O + NAD+ + stearoyl-CoA => acetyl-CoA + FADH2 + H+ + NADH + palmitoyl-CoA in the mitochondria. Beta Oxidation of Long Chain Fatty Acid (EC 1.3.99.3), encoded by ACADM or ACADS. PMID 2565344, 3035565.
- 7 CoA + 7 FAD + 7 H2O + 7 NAD+ + palmitoyl-CoA => 8 acetyl-CoA + 7 FADH2 + 7 H+ + 7 NADH in the mitochondria. Beta Oxidation of Long Chain Fatty Acid (EC 1.3.99.3), encoded by ACADM or ACADS. PMID 2565344, 3035565.
- 4 CoA + 4 FAD + 4 H2O + 4 NAD+ + palmitoyl-CoA => 4 acetyl-CoA + 4 FADH2 + 4 H+ + 4 NADH + octanoyl-CoA in the mitochondria. Beta Oxidation of Long Chain Fatty Acid (EC 4.2.1.74), encoded by ACADM or ACADS.
- palmitoyl-CoA + ubiquinone => (2E)-hexadecenoyl-CoA + ubiquinol in the mitochondria. Palmitoyl Coenzyme A:Oxygen 2-Oxidoreductase (EC 1.3.99.3), encoded by ACADVL or ACOX3 or ACADL or ACADM or ACOX1. PMID 17603022, 1774065, 3597357, 6240978, 7876265. Closed in the default model.
- CoA + FAD + H2O + NAD+ + palmitoyl-CoA => acetyl-CoA + FADH2 + H+ + myristoyl-CoA + NADH in the mitochondria. Fatty Acid Beta Oxidation (C16->C14), Mitochondrial, encoded by ACADVL and HADHA and HADHB. PMID 20195903, 20490924, 17143551.
- 6 CoA + 6 FAD + 6 H2O + myristoyl-CoA + 6 NAD+ => 7 acetyl-CoA + 6 FADH2 + 6 H+ + 6 NADH in the mitochondria. Beta Oxidation of Long Chain Fatty Acid (EC 1.3.99.3), encoded by ACADM or ACADS. PMID 2565344.
- myristoyl-CoA + NADP+ => (2E)-tetradecenoyl-CoA + H+ + NADPH in the mitochondria. Trans-Tetradec-2-Enoyl Coenzyme A Reductase (EC 1.3.1.38), encoded by PECR or MECR. PMID 12654921. Closed in the default model.
- myristoyl-CoA + ubiquinone => (2E)-tetradecenoyl-CoA + ubiquinol in the mitochondria. Acyl-CoA Oxidase (EC 1.3.3.6), encoded by ACOX3 or ACOX1. PMID 17603022, 1774065, 3597357, 6240978, 7876265.
- CoA + FAD + H2O + myristoyl-CoA + NAD+ => acetyl-CoA + FADH2 + H+ + lauroyl-CoA + NADH in the mitochondria. Fatty Acid Beta Oxidation (C14->C12), Mitochondrial, encoded by ACADVL and HADHA and HADHB. PMID 20195903, 20490924, 17143551.
- lauroyl-CoA + NADP+ => (2E)-dodecenoyl-CoA + H+ + NADPH in the mitochondria. Trans-Dodec-2-Enoyl Coenzyme A Reductase (EC 1.3.1.38), encoded by PECR or MECR. PMID 12654921. Closed in the default model.
- lauroyl-CoA + ubiquinone => (2E)-dodecenoyl-CoA + ubiquinol in the mitochondria. Acyl-CoA Oxidase (EC 1.3.3.6), encoded by ACOX3 or ACOX1. PMID 17603022, 1774065, 3597357, 6240978, 7876265.
- CoA + FAD + H2O + lauroyl-CoA + NAD+ => acetyl-CoA + decanoyl-CoA + FADH2 + H+ + NADH in the mitochondria. Fatty Acid Beta Oxidation (C12->C10), Mitochondrial, encoded by ACADM and ECHS1 and HADH and ACAA2. PMID 20195903, 20490924, 17143551.
- decanoyl-CoA + NADP+ => (2E)-decenoyl-CoA + H+ + NADPH in the mitochondria. Trans-Dec-2-Enoyl Coenzyme A Reductase (EC 1.3.1.38), encoded by PECR or MECR. PMID 12654921. Closed in the default model.
- (2E)-decenoyl-CoA + CoA + H2O + NAD+ => acetyl-CoA + H+ + NADH + octanoyl-CoA in the mitochondria. Fatty Acid Beta Oxidation (C10:1->C8), Mitochondrial, encoded by ECHS1 and HADH and ACAA2. PMID 20195903, 20490924, 17143551.
- decanoyl-CoA + ubiquinone => (2E)-decenoyl-CoA + ubiquinol in the mitochondria. Acyl-CoA Oxidase (EC 1.3.3.6), encoded by ACOX3 or ACOX1. PMID 17603022, 1774065, 3597357, 6240978, 7876265.
- decanoyl-CoA + FAD + H2O => (S)-hydroxydecanoyl-CoA + FADH2 in the mitochondria. Fatty Acid Beta Oxidation (C10->Ohc10), Mitochondrial, encoded by ACADM and ECHS1. PMID 1730577, 1912723, 7318031.
- (S)-hydroxydecanoyl-CoA [mitochondria] <=> (S)-hydroxydecanoyl-CoA [cytosol]. Transport of (S)-3-Hydroxydecanoyl Coenzyme A from Mitochondria into the Cytosol, encoded by DBI. PMID 20511713, 11859412, 16908521, 8001684.
- CoA + decanoyl-CoA + FAD + H2O + NAD+ => acetyl-CoA + FADH2 + H+ + NADH + octanoyl-CoA in the mitochondria. Fatty Acid Beta Oxidation (C10->C8), Mitochondrial, encoded by ACADM and ECHS1 and HADH and ACAA2. PMID 20195903, 20490924, 17143551.
- FAD + H2O + lauroyl-CoA => (S)-3-hydroxydodecanoyl-CoA + FADH2 in the mitochondria. Fatty Acid Beta Oxidation (C12->Ohc12), Mitochondrial, encoded by ACADM and ECHS1. PMID 1730577.
- (S)-3-hydroxydodecanoyl-CoA [mitochondria] <=> (S)-3-hydroxydodecanoyl-CoA [cytosol]. Transport of (S)-3-Hydroxydodecanoyl Coenzyme A from Mitochondria into the Cytosol, encoded by DBI. PMID 20511713, 11859412, 16908521, 8001684.
- FAD + H2O + myristoyl-CoA => (S)-3-hydroxytetradecanoyl-CoA + FADH2 in the mitochondria. Fatty Acid Beta Oxidation (C14->C14Oh), Mitochondrial, encoded by ACADVL and HADHA. PMID 11427448.

Subsystem: Fatty acid oxidation